threo-tetrahydrobiopterin biosynthesis in an organism or community that the file does not name
Subsystem of GCA_010669225.1 (dienerlab/2026_strain_course), a genome-scale metabolic model of an organism or community that the file does not name. It holds 5 reactions and 1 gene.

reaction | equation | compartment | EC | gene rule | PMID
GTP 7,8-8,9-dihydrolase | H2O + GTP → 2 H+ + Formate + 7,8-Dihydroneopterin 3'-triphosphate | cytosol | 3.5.4.16 | CP048627_1_1031 | -
formamidopyrimidine nucleoside triphosphate amidohydrolase | H2O + Formamidopyrimidine nucleoside triphosphate ⇌ H+ + Formate + 2,5-Diaminopyrimidine nucleoside triphosphate | cytosol | 3.5.4.16 | CP048627_1_1031 | -
2,5-Diaminopyrimidine nucleoside triphosphate mutase | 2,5-Diaminopyrimidine nucleoside triphosphate ⇌ 2,5-Diamino-6-(5'-triphosphoryl-3',4'-trihydroxy-2'-oxopentyl)- amino-4-oxopyrimidine | cytosol | 3.5.4.16 | CP048627_1_1031 | -
2-Amino-4-hydroxy-6-(erythro-1,2,3-trihydroxypropyl) dihydropteridine triphosphate hydrolase | 2,5-Diamino-6-(5'-triphosphoryl-3',4'-trihydroxy-2'-oxopentyl)- amino-4-oxopyrimidine → H2O + 7,8-Dihydroneopterin 3'-triphosphate | cytosol | 3.5.4.16 | CP048627_1_1031 | -
GTP 8,9-hydrolase | H2O + GTP → H+ + Formamidopyrimidine nucleoside triphosphate | cytosol | 3.5.4.16 | CP048627_1_1031 | -